A KEGG organism pathway
Organism: Streptococcus iniae ISET0901 (Prokaryotes > Bacteria > Bacilli > Streptococcus)
Projected from a reference pathway through KEGG orthologs, so not all of it need apply to this organism.

## Reactions
* D-Fructose 6-phosphate <=> D-Mannose 6-phosphate. D-Mannose 6-phosphate <=> D-Fructose 6-phosphate (R00772, EC 5.3.1.8). Catalysed by mannose-6-phosphate isomerase: DQ08_08460.
* D-Fructose => D-Fructose 6-phosphate. ATP + D-Fructose <=> ADP + D-Fructose 6-phosphate (R00760, EC 2.7.1.4). Catalysed by fructokinase: DQ08_08465.
* D-Fructose 6-phosphate => D-Fructose 1,6-bisphosphate. ATP + D-Fructose 6-phosphate <=> ADP + D-Fructose 1,6-bisphosphate (R00756, EC 2.7.1.11). Catalysed by 6-phosphofructokinase 1: DQ08_04235.
* D-Fructose 1,6-bisphosphate => D-Fructose 6-phosphate. D-Fructose 1,6-bisphosphate + H2O <=> D-Fructose 6-phosphate + Orthophosphate (R00762, EC 3.1.3.11). Catalysed by fructose-1,6-bisphosphatase III: DQ08_06155.
* D-Fructose 1,6-bisphosphate <=> D-Glyceraldehyde 3-phosphate. D-Fructose 1,6-bisphosphate <=> Glycerone phosphate + D-Glyceraldehyde 3-phosphate (R01068, EC 4.1.2.13). Catalysed by fructose-bisphosphate aldolase, class II: DQ08_01980.
* D-Glyceraldehyde 3-phosphate <=> Glycerone phosphate (R01015, EC 5.3.1.1). Catalysed by triosephosphate isomerase (TIM): DQ08_06205.
* D-Fructose 1-phosphate <=> Glycerone phosphate + D-Glyceraldehyde (R02568, EC 4.1.2.13). Catalysed by fructose-bisphosphate aldolase, class II: DQ08_01980.
* D-Fructose 1-phosphate => D-Fructose 1,6-bisphosphate. ATP + D-Fructose 1-phosphate <=> ADP + D-Fructose 1,6-bisphosphate (R13203, EC 2.7.1.56). Catalysed by 1-phosphofructokinase: DQ08_05415.
* D-Fructose => D-Fructose 1-phosphate. Protein N(pi)-phospho-L-histidine + D-Fructose <=> Protein histidine + D-Fructose 1-phosphate (R03232, EC 2.7.1.202). Catalysed by fructose PTS system EIIBC or EIIC component: DQ08_05410.
* D-Mannose => D-Mannose 6-phosphate. Protein N(pi)-phospho-L-histidine + D-Mannose <=> Protein histidine + D-Mannose 6-phosphate (R02630, EC 2.7.1.191). Catalysed by mannose PTS system EIIA component: DQ08_00310; mannose PTS system EIIAB component: DQ08_08140; mannose PTS system EIIC component: DQ08_08145, DQ08_00300; mannose PTS system EIID component: DQ08_08150, DQ08_00305.
* D-Mannitol 1-phosphate <=> D-Fructose 6-phosphate. D-Mannitol 1-phosphate + NAD+ <=> D-Fructose 6-phosphate + NADH + H+ (R00758, EC 1.1.1.17). Catalysed by mannitol-1-phosphate 5-dehydrogenase: DQ08_04270.
* Mannitol => D-Mannitol 1-phosphate. Protein N(pi)-phospho-L-histidine + Mannitol <=> Protein histidine + D-Mannitol 1-phosphate (R02704, EC 2.7.1.197). Catalysed by mannitol PTS system EIIA component: DQ08_04265; mannitol PTS system EIICBA or EIICB component: DQ08_04255.

This pathway is Fructose and mannose metabolism - Streptococcus iniae ISET0901.
KEGG pathway siq00051
Class: Metabolism > Carbohydrate metabolism
